# Cardiolipin Biosynthesis CL(15:0/a-17:0/i-19:0/21:0) (SMP0663282)

Organism: Rattus norvegicus
Category: Metabolite Pathway / Metabolic
Propagated by homology from SMP0222769

## Description
Cardiolipin (CL) is an important component of the inner mitochondrial membrane where it constitutes about 20% of the total lipid composition. It is essential for the optimal function of numerous enzymes that are involved in mitochondrial energy metabolism (Wikipedia). Cardiolipin biosynthesis occurs mainly in the mitochondria, but there also exists an alternative synthesis route for CDP-diacylglycerol that takes place in the endoplasmic reticulum. This second route may supplement this pathway. All membrane-localized enzymes are coloured dark green in the image. First, dihydroxyacetone phosphate (or glycerone phosphate) from glycolysis is used by the cytosolic enzyme glycerol-3-phosphate dehydrogenase [NAD(+)] to synthesize sn-glycerol 3-phosphate. Second, the mitochondrial outer membrane enzyme glycerol-3-phosphate acyltransferase esterifies an acyl-group to the sn-1 position of sn-glycerol 3-phosphate to form 1-acyl-sn-glycerol 3-phosphate (lysophosphatidic acid or LPA). Third, the enzyme 1-acyl-sn-glycerol-3-phosphate acyltransferase converts LPA into phosphatidic acid (PA or 1,2-diacyl-sn-glycerol 3-phosphate) by esterifying an acyl-group to the sn-2 position of the glycerol backbone. PA is then transferred to the inner mitochondrial membrane to continue cardiolipin synthesis. Fourth, magnesium-dependent phosphatidate cytidylyltransferase catalyzes the conversion of PA into CDP-diacylglycerol. Fifth, CDP-diacylglycerol--glycerol-3-phosphate 3-phosphatidyltransferase synthesizes phosphatidylglycerophosphate (PGP). Sixth, phosphatidylglycerophosphatase and protein-tyrosine phosphatase dephosphorylates PGP to form phosphatidylglycerol (PG). Last, cardiolipin synthase catalyzes the synthesis of cardiolipin by transferring a phosphatidyl group from a second CDP-diacylglycerol to PG. It requires a divalent metal cation cofactor.

## References
PMID 15057822, PMID 22673903, PMID 15489334, PMID 15632090